One subsystem of Gut microbiome atlas model msp_0074, a genome-scale metabolic model of Roseburia sp. CAG:100 / Lachnospiraceae bacterium CIM:MAG 54 (metagenomic species pangenome msp_0074): 8 reactions.
The model file names no subsystems; reactions are grouped by the subsystem or pathway that their identifiers have in BiGG, VMH, KEGG or MetaCyc, so a group may be only a fragment of its pathway.

1. Butanoyl-CoA:orthophosphate butanoyltransferase, EC 2.3.1.19
   Phosphate + H+ + Butyryl-CoA <=> CoA + Butanoylphosphate  (cytosol)

2. ATP:butyrate 1-phosphotransferase, EC 2.7.2.7
   ADP + Butanoylphosphate => ATP + H+ + Butyrate  (cytosol)

3. 4-Hydroxybutanoate:NAD+ oxidoreductase, EC 1.1.1.61
   NADH + H+ + 4-Oxobutanoate => NAD + 4-Hydroxybutanoate  (cytosol)

4. acetyl-CoA: 4-hydroxybutanoate CoA transferase, EC 2.8.3.-
   Acetyl-CoA + 4-Hydroxybutanoate <=> Acetate + 4-Hydroxybutyryl-CoA  (cytosol)

5. 4-hydroxybutyryl-CoA dehydratase, EC 4.2.1.120
   4-Hydroxybutyryl-CoA <=> H2O + 3-Butenoyl-CoA  (cytosol)

6. Vinylacetyl-CoA delta3-delta2-isomerase, EC 5.3.3.3
   3-Butenoyl-CoA <=> Crotonyl-CoA  (cytosol)

7. (S,S)-Butane-2,3-diol:NAD+ oxidoreductase, EC 1.1.1.76
   NADH + H+ + ACTN => NAD + (S,S)-2,3-Butanediol  (cytosol)

8. 3-Butyn-1-al:NAD+ oxidoreductase, EC 1.2.1.3
   H2O + NAD + 3-Butyn-1-al => NADH + 2 H+ + 3-Butynoate  (cytosol)

Subsystem: Butanoate metabolism